# Porphyrin metabolism - Geobacter sp. M18
KEGG pathway geb00860
Organism: Geobacter sp. M18 (Prokaryotes > Bacteria > Thermodesulfobacteriota > Geobacter)
Genes are placed on KEGG's reference pathway by orthology. The organism may not use every step.
Class: Metabolism > Metabolism of cofactors and vitamins

Cobalamin biosynthesis, cobyrinate a,c-diamide => cobalamin (module M00122, complete in this genome):
1) Cob(II)yrinate a,c diamide => Adenosyl cobyrinate a,c diamide. 2 ATP + 2 Cob(II)yrinate a,c diamide + [Reduced NADPH---hemoprotein reductase] <=> 2 Triphosphate + 2 Adenosyl cobyrinate a,c diamide + [Oxidized NADPH---hemoprotein reductase] (R12184, EC 2.5.1.17). Catalysed by cob(I)alamin adenosyltransferase: GM18_2560, GM18_1091.
2) Adenosyl cobyrinate a,c diamide => Adenosyl cobyrinate hexaamide. Adenosyl cobyrinate a,c diamide + 4 L-Glutamine + 4 ATP + 4 H2O <=> Adenosyl cobyrinate hexaamide + 4 L-Glutamate + 4 Orthophosphate + 4 ADP (R05225, EC 6.3.5.10). Catalysed by adenosylcobyric acid synthase: GM18_0550.
3) Adenosyl cobyrinate hexaamide => Adenosyl cobinamide. ATP + Adenosyl cobyrinate hexaamide + (R)-1-Aminopropan-2-ol <=> ADP + Orthophosphate + Adenosyl cobinamide (R07302, EC 6.3.1.10). Catalysed by adenosylcobinamide-phosphate synthase: GM18_0551.
4) Adenosyl cobinamide => Adenosyl cobinamide phosphate. Adenosyl cobinamide + ATP <=> Adenosyl cobinamide phosphate + ADP (R05221, EC 2.7.1.156). Catalysed by adenosylcobinamide kinase / adenosylcobinamide-phosphate guanylyltransferase: GM18_4244. Alternatively: Adenosyl cobinamide + GTP <=> Adenosyl cobinamide phosphate + GDP (R06558, EC 2.7.1.156). Catalysed by adenosylcobinamide kinase / adenosylcobinamide-phosphate guanylyltransferase: GM18_4244.
- Alternative to steps 3-4: Adenosyl cobyrinate hexaamide => Adenosyl cobinamide phosphate. Adenosyl cobyrinate hexaamide + D-1-Aminopropan-2-ol O-phosphate + ATP <=> Adenosyl cobinamide phosphate + ADP + Orthophosphate (R06529, EC 6.3.1.10). Catalysed by adenosylcobinamide-phosphate synthase: GM18_0551.
5) Adenosyl cobinamide phosphate => Adenosine-GDP-cobinamide. Adenosyl cobinamide phosphate + GTP <=> Adenosine-GDP-cobinamide + Diphosphate (R05222, EC 2.7.7.62). Catalysed by adenosylcobinamide kinase / adenosylcobinamide-phosphate guanylyltransferase: GM18_4244.
6) New starting compound: Dimethylbenzimidazole => N1-(5-Phospho-alpha-D-ribosyl)-5,6-dimethylbenzimidazole. Nicotinate D-ribonucleotide + Dimethylbenzimidazole <=> Nicotinate + N1-(5-Phospho-alpha-D-ribosyl)-5,6-dimethylbenzimidazole + H+ (R04148, EC 2.4.2.21). Catalysed by nicotinate-nucleotide--dimethylbenzimidazole phosphoribosyltransferase: GM18_4243.
7) N1-(5-Phospho-alpha-D-ribosyl)-5,6-dimethylbenzimidazole => alpha-Ribazole. N1-(5-Phospho-alpha-D-ribosyl)-5,6-dimethylbenzimidazole + H2O <=> alpha-Ribazole + Orthophosphate (R04594, EC 3.1.3.73). Catalysed by alpha-ribazole phosphatase: GM18_4241.
8) Adenosine-GDP-cobinamide + alpha-Ribazole => Cobamide coenzyme. Cobamide coenzyme + GMP <=> Adenosine-GDP-cobinamide + alpha-Ribazole (R05223, EC 2.7.8.26). Catalysed by adenosylcobinamide-GDP ribazoletransferase: GM18_4242.

Siroheme biosynthesis, glutamyl-tRNA => siroheme (module M00846, complete in this genome):
1) L-Glutamyl-tRNA(Glu) => (S)-4-Amino-5-oxopentanoate. L-Glutamyl-tRNA(Glu) + NADPH + H+ <=> (S)-4-Amino-5-oxopentanoate + tRNA(Glu) + NADP+ (R04109, EC 1.2.1.70). Catalysed by glutamyl-tRNA reductase: GM18_3973.
2) (S)-4-Amino-5-oxopentanoate => 5-Aminolevulinate. 5-Aminolevulinate <=> (S)-4-Amino-5-oxopentanoate (R02272, EC 5.4.3.8). Catalysed by glutamate-1-semialdehyde 2,1-aminomutase: GM18_4391.
3) 5-Aminolevulinate => Porphobilinogen. 2 5-Aminolevulinate <=> Porphobilinogen + 2 H2O (R00036, EC 4.2.1.24). Catalysed by porphobilinogen synthase: GM18_3970.
4) Porphobilinogen => Hydroxymethylbilane. 4 Porphobilinogen + H2O <=> Hydroxymethylbilane + 4 Ammonia (R00084, EC 2.5.1.61). Catalysed by hydroxymethylbilane synthase: GM18_3972.
5) Hydroxymethylbilane => Uroporphyrinogen III. Hydroxymethylbilane <=> Uroporphyrinogen III + H2O (R03165, EC 4.2.1.75). Catalysed by uroporphyrinogen III methyltransferase / synthase: GM18_3971.
6) Uroporphyrinogen III => Precorrin 2. 2 S-Adenosyl-L-methionine + Uroporphyrinogen III <=> 2 S-Adenosyl-L-homocysteine + Precorrin 2 (R03194, EC 2.1.1.107). Catalysed by uroporphyrinogen III methyltransferase / synthase: GM18_3971.
7) Precorrin 2 => Sirohydrochlorin. Precorrin 2 + NAD+ <=> Sirohydrochlorin + NADH + H+ (R03947, EC 1.3.1.76). Catalysed by precorrin-2 dehydrogenase: GM18_3975.
8) Sirohydrochlorin => Siroheme. Siroheme + 2 H+ <=> Fe2+ + Sirohydrochlorin (R02864, EC 4.99.1.4). Catalysed by sirohydrochlorin ferrochelatase: GM18_0543.

Cobalamin biosynthesis, anaerobic, uroporphyrinogen III => sirohydrochlorin => cobyrinate a,c-diamide (module M00924, partly present):
1) Uroporphyrinogen III => Precorrin 2. Reaction R03194 (GM18_3971), as in step 6 of module M00846.
2) Precorrin 2 => Sirohydrochlorin. Reaction R03947 (GM18_3975), as in step 7 of module M00846.
3) Sirohydrochlorin => Cobalt-sirohydrochlorin. Reaction R05807. No gene is listed for this step.
4) Cobalt-sirohydrochlorin => Cobalt-factor III. Cobalt-sirohydrochlorin + S-Adenosyl-L-methionine <=> Cobalt-factor III + S-Adenosyl-L-homocysteine (R05808, EC 2.1.1.151). Catalysed by precorrin-2/cobalt-factor-2 C20-methyltransferase: GM18_0547.
5) Cobalt-factor III => Cobalt-precorrin 4. Reaction R11580. No gene is listed for this step.
6) Cobalt-precorrin 4 => Cobalt-precorrin 5A. Cobalt-precorrin 4 + S-Adenosyl-L-methionine <=> Cobalt-precorrin 5A + S-Adenosyl-L-homocysteine (R05810, EC 2.1.1.271). Catalysed by precorrin-4/cobalt-precorrin-4 C11-methyltransferase: GM18_0548.
7) Cobalt-precorrin 5A => Cobalt-precorrin 5B. Cobalt-precorrin 5A + H2O <=> Cobalt-precorrin 5B + Acetaldehyde (R07772, EC 3.7.1.12). Catalysed by cobalt-precorrin 5A hydrolase: GM18_0549.
8) Cobalt-precorrin 5B => Cobalt-precorrin 6. Cobalt-precorrin 5B + S-Adenosyl-L-methionine <=> Cobalt-precorrin 6 + S-Adenosyl-L-homocysteine (R07773, EC 2.1.1.195). Catalysed by cobalt-precorrin-5B (C1)-methyltransferase: GM18_0545.
9) Cobalt-precorrin 6 => Cobalt-dihydro-precorrin 6. Reaction R05812. No gene is listed for this step.
10) Cobalt-dihydro-precorrin 6 => Cobalt-precorrin 7. Cobalt-dihydro-precorrin 6 + S-Adenosyl-L-methionine <=> Cobalt-precorrin 7 + S-Adenosyl-L-homocysteine + CO2 (R07774, EC 2.1.1.196). Catalysed by precorrin-6B C5,15-methyltransferase / cobalt-precorrin-6B C5,C15-methyltransferase: GM18_0546.
11) Cobalt-precorrin 7 => Cobalt-precorrin 8. Cobalt-precorrin 7 + S-Adenosyl-L-methionine <=> Cobalt-precorrin 8 + S-Adenosyl-L-homocysteine (R07775, EC 2.1.1.289). Catalysed by precorrin-6B C5,15-methyltransferase / cobalt-precorrin-6B C5,C15-methyltransferase: GM18_0546.
12) Cobalt-precorrin 8 <=> Cobyrinate (R05814, EC 5.4.99.60). Catalysed by precorrin-8X/cobalt-precorrin-8 methylmutase: GM18_0544.
13) Cobyrinate => Cob(II)yrinate a,c diamide. Cobyrinate + 2 L-Glutamine + 2 ATP + 2 H2O <=> Cob(II)yrinate a,c diamide + 2 L-Glutamate + 2 ADP + 2 Orthophosphate (R05815, EC 6.3.5.11). Catalysed by cobyrinic acid a,c-diamide synthase: GM18_4240.

Heme biosynthesis, plants and bacteria, glutamate => heme (module M00121, partly present):
1) L-Glutamate => L-Glutamyl-tRNA(Glu). tRNA(Glu) + L-Glutamate + ATP <=> L-Glutamyl-tRNA(Glu) + Diphosphate + AMP (R05578, EC 6.1.1.17). Catalysed by glutamyl-tRNA synthetase: GM18_1950.
2) L-Glutamyl-tRNA(Glu) => (S)-4-Amino-5-oxopentanoate. Reaction R04109 (GM18_3973), as in step 1 of module M00846.
3) (S)-4-Amino-5-oxopentanoate => 5-Aminolevulinate. Reaction R02272 (GM18_4391), as in step 2 of module M00846.
4) 5-Aminolevulinate => Porphobilinogen. Reaction R00036 (GM18_3970), as in step 3 of module M00846.
5) Porphobilinogen => Hydroxymethylbilane. Reaction R00084 (GM18_3972), as in step 4 of module M00846.
6) Hydroxymethylbilane => Uroporphyrinogen III. Reaction R03165 (GM18_3971), as in step 5 of module M00846.
7) Uroporphyrinogen III => Coproporphyrinogen III. Uroporphyrinogen III <=> Coproporphyrinogen III + 4 CO2 (R03197, EC 4.1.1.37). Catalysed by uroporphyrinogen decarboxylase: GM18_0015.
8) Coproporphyrinogen III => Protoporphyrinogen IX. Reaction R03220 or R06895. No gene is listed for this step.
9) Protoporphyrinogen IX => Protoporphyrin. Protoporphyrinogen IX + 3 Oxygen <=> Protoporphyrin + 3 Hydrogen peroxide (R03222, EC 1.3.3.4). Catalysed by protoporphyrinogen/coproporphyrinogen III oxidase: GM18_0163.
10) Protoporphyrin => Heme. Protoporphyrin + Fe2+ <=> Heme + 2 H+ (R00310, EC 4.98.1.1). Catalysed by protoporphyrin/coproporphyrin ferrochelatase: GM18_0035.

Heme biosynthesis, bacteria, glutamyl-tRNA => coproporphyrin III => heme (module M00926, partly present):
1) L-Glutamyl-tRNA(Glu) => (S)-4-Amino-5-oxopentanoate. Reaction R04109 (GM18_3973), as in step 1 of module M00846.
2) (S)-4-Amino-5-oxopentanoate => 5-Aminolevulinate. Reaction R02272 (GM18_4391), as in step 2 of module M00846.
3) 5-Aminolevulinate => Porphobilinogen. Reaction R00036 (GM18_3970), as in step 3 of module M00846.
4) Porphobilinogen => Hydroxymethylbilane. Reaction R00084 (GM18_3972), as in step 4 of module M00846.
5) Hydroxymethylbilane => Uroporphyrinogen III. Reaction R03165 (GM18_3971), as in step 5 of module M00846.
6) Uroporphyrinogen III => Coproporphyrinogen III. Reaction R03197 (GM18_0015), as in step 7 of module M00121.
7) Coproporphyrinogen III => Coproporphyrin III. Coproporphyrinogen III + 3 Oxygen <=> Coproporphyrin III + 3 Hydrogen peroxide (R04178, EC 1.3.3.15). Catalysed by protoporphyrinogen/coproporphyrinogen III oxidase: GM18_0163.
8) Coproporphyrin III => Fe-coproporphyrin III. Fe-coproporphyrin III + 2 H+ <=> Coproporphyrin III + Fe2+ (R11329, EC 4.99.1.9). Catalysed by protoporphyrin/coproporphyrin ferrochelatase: GM18_0035.
9) Fe-coproporphyrin III => Heme. Reaction R11522. No gene is listed for this step.

Cobalamin biosynthesis, aerobic, uroporphyrinogen III => precorrin 2 => cobyrinate a,c-diamide (module M00925, partly present):
1) Uroporphyrinogen III => Precorrin 2. Reaction R03194 (GM18_3971), as in step 6 of module M00846.
2) Precorrin 2 => Precorrin 3A. S-Adenosyl-L-methionine + Precorrin 2 <=> S-Adenosyl-L-homocysteine + Precorrin 3A + H+ (R03948, EC 2.1.1.130). Catalysed by precorrin-2/cobalt-factor-2 C20-methyltransferase: GM18_0547.
3) Precorrin 3A => Precorrin 3B. Reaction R05217. No gene is listed for this step.
4) Precorrin 3B => Precorrin 4. Reaction R05180. No gene is listed for this step.
5) Precorrin 4 => Precorrin 5. S-Adenosyl-L-methionine + Precorrin 4 <=> S-Adenosyl-L-homocysteine + Precorrin 5 (R05181, EC 2.1.1.133). Catalysed by precorrin-4/cobalt-precorrin-4 C11-methyltransferase: GM18_0548.
6) Precorrin 5 => Precorrin 6X. Reaction R05219. No gene is listed for this step.
7) Precorrin 6X => Precorrin 6Y. Reaction R05150. No gene is listed for this step.
8) Precorrin 6Y => Precorrin 8X. 2 S-Adenosyl-L-methionine + Precorrin 6Y <=> 2 S-Adenosyl-L-homocysteine + Precorrin 8X + CO2 (R05149, EC 2.1.1.132). Catalysed by precorrin-6B C5,15-methyltransferase / cobalt-precorrin-6B C5,C15-methyltransferase: GM18_0546.
9) Precorrin 8X <=> Hydrogenobyrinate (R05177, EC 5.4.99.61). Catalysed by precorrin-8X/cobalt-precorrin-8 methylmutase: GM18_0544.
10) Hydrogenobyrinate => Hydrogenobyrinate a,c diamide. Hydrogenobyrinate + 2 L-Glutamine + 2 ATP + 2 H2O <=> Hydrogenobyrinate a,c diamide + 2 Orthophosphate + 2 L-Glutamate + 2 ADP (R05224, EC 6.3.5.9). Catalysed by cobyrinic acid a,c-diamide synthase: GM18_4240.
11) Hydrogenobyrinate a,c diamide => Cob(II)yrinate a,c diamide. Reaction R05227. No gene is listed for this step.

Further reactions:
- Fe-coproporphyrin III => Heme. Fe-coproporphyrin III + 2 S-Adenosyl-L-methionine <=> Heme + 2 CO2 + 2 5'-Deoxyadenosine + 2 L-Methionine (R12002, EC 1.3.98.6). Catalysed by AdoMet-dependent heme synthase: GM18_0014.
- Cob(I)yrinate a,c diamide => Adenosyl cobyrinate a,c diamide. Cob(I)yrinate a,c diamide + ATP <=> Adenosyl cobyrinate a,c diamide + Triphosphate (R05220, EC 2.5.1.17). Catalysed by cob(I)alamin adenosyltransferase: GM18_2560, GM18_1091.
- Uroporphyrinogen I => Coproporphyrinogen I. Uroporphyrinogen I <=> Coproporphyrinogen I + 4 CO2 (R04972, EC 4.1.1.37). Catalysed by uroporphyrinogen decarboxylase: GM18_0015.
- 13(1)-Oxo-magnesium-protoporphyrin IX 13-monomethyl ester => Divinylprotochlorophyllide. 13(1)-Oxo-magnesium-protoporphyrin IX 13-monomethyl ester + S-Adenosyl-L-methionine <=> Divinylprotochlorophyllide + 5'-Deoxyadenosine + L-Methionine (R06270, EC 1.21.98.3). Catalysed by anaerobic magnesium-protoporphyrin IX monomethyl ester cyclase: GM18_0607, GM18_0608, GM18_0623.
- 13(1)-Hydroxy-magnesium-protoporphyrin IX 13-monomethyl ester => 13(1)-Oxo-magnesium-protoporphyrin IX 13-monomethyl ester. 13(1)-Hydroxy-magnesium-protoporphyrin IX 13-monomethyl ester + S-Adenosyl-L-methionine <=> 13(1)-Oxo-magnesium-protoporphyrin IX 13-monomethyl ester + 5'-Deoxyadenosine + L-Methionine (R06269, EC 1.21.98.3). Catalysed by anaerobic magnesium-protoporphyrin IX monomethyl ester cyclase: GM18_0607, GM18_0608, GM18_0623.
- Magnesium protoporphyrin monomethyl ester => 13(1)-Hydroxy-magnesium-protoporphyrin IX 13-monomethyl ester. Magnesium protoporphyrin monomethyl ester + S-Adenosyl-L-methionine + H2O <=> 13(1)-Hydroxy-magnesium-protoporphyrin IX 13-monomethyl ester + 5'-Deoxyadenosine + L-Methionine (R06268, EC 1.21.98.3). Catalysed by anaerobic magnesium-protoporphyrin IX monomethyl ester cyclase: GM18_0607, GM18_0608, GM18_0623.
- Fe2+ => Fe3+. Oxygen + 4 Fe2+ + 4 H+ <=> 4 Fe3+ + 2 H2O (R00078, EC 1.16.3.1). Catalysed by bacterioferritin: GM18_4021, GM18_3913.
- Heme => Heme O. Heme + H2O + trans,trans-Farnesyl diphosphate <=> Heme O + Diphosphate (R07411, EC 2.5.1.141). Catalysed by heme o synthase: GM18_0043.
- Cob(I)alamin => Cobamide coenzyme. ATP + Cob(I)alamin <=> Triphosphate + Cobamide coenzyme (R01492, EC 2.5.1.17). Catalysed by cob(I)alamin adenosyltransferase: GM18_2560, GM18_1091.
- L-Threonine O-3-phosphate => D-1-Aminopropan-2-ol O-phosphate. L-Threonine O-3-phosphate <=> D-1-Aminopropan-2-ol O-phosphate + CO2 (R06530, EC 4.1.1.81). Catalysed by threonine-phosphate decarboxylase: GM18_0552.
- Cobinamide => Adenosyl cobinamide. ATP + Cobinamide <=> Triphosphate + Adenosyl cobinamide (R07268, EC 2.5.1.17). Catalysed by cob(I)alamin adenosyltransferase: GM18_2560, GM18_1091.
- Aminoimidazole ribotide => 5-Hydroxybenzimidazole. Aminoimidazole ribotide + S-Adenosyl-L-methionine + Reduced acceptor <=> 5-Hydroxybenzimidazole + 5'-Deoxyadenosine + L-Methionine + Formate + Ammonia + Orthophosphate + Acceptor (R11919, EC 4.1.99.23). Catalysed by 5-hydroxybenzimidazole synthase: GM18_4239.

Modules complete in this genome:
- Cobalamin biosynthesis, cobyrinate a,c-diamide => cobalamin (M00122)
- Siroheme biosynthesis, glutamyl-tRNA => siroheme (M00846)
